Tropane, piperidine and pyridine alkaloid biosynthesis in Helicobacter pylori (strain v225d)
Subsystem of Path2Models BMID000000142429, a genome-scale metabolic model of Helicobacter pylori (strain v225d). It holds 2 reactions and 1 gene.
The model assigns no subsystems; reactions are grouped by the KEGG pathway of their KEGG reaction, so a group may be only a fragment of its pathway. Arrows are two-way because the pipeline did not curate directions.

1. L-Phenylalanine:2-oxoglutarate aminotransferase (MNXR32168_i), EC 2.6.1.1, 2.6.1.24, 2.6.1.42, 2.6.1.5, 2.6.1.57, 2.6.1.58, 2.6.1.60, 2.6.1.7, 2.6.1.9
   2-oxoglutarate + L-phenylalanine ⇌ keto-phenylpyruvate + L-glutamate  (intracellular)
   Genes: HPV225_0679

2. L-phenylalanine:pyruvate aminotransferase (MNXR8072_i), EC 2.6.1.58
   pyruvate + L-phenylalanine ⇌ keto-phenylpyruvate + L-alanine zwitterion  (intracellular)
   Genes: HPV225_0679